Flavin Biosynthesis (SMP0466528)

Organism: Providencia stuartii ATCC 25827
Category: Metabolite Pathway / Metabolic
Propagated by homology from SMP0001985

Description:
The process of flavin biosynthesis starts with GTP being metabolized by interacting with 3 molecules of water through a GTP cyclohydrolase resulting in a release of formic acid, a pyrophosphate, two hydrog ions and 2,5-diamino-6-(5-phospho-D-ribosylamino)pyrimidin-4(3H)-one or 2,5-Diamino-6-hydroxy-4-(5-phosphoribosylamino)pyrimidine. Either of these compounds interacts with a water molecule and a hydrogen ion through a fused diaminohydroxyphosphoribosylaminopyrimidine deaminase / 5-amino-6-(5-phosphoribosylamino)uracil reductase resulting in an ammonium and 5-amino-6-(5-phospho-D-ribosylamino)uracil. This compound then interacts with a hydrogen ion through a NADPH dependent fused diaminohydroxyphosphoribosylaminopyrimidine deaminase / 5-amino-6-(5-phosphoribosylamino)uracil reductase resulting in the release of a NADP and a 5-amino-6-(5-phospho-D-ribitylamino)uracil. This compound then interacts with a water molecule through a 5-amino-6-(5-phospho-D-ribitylamino)uracil phosphatase resulting in a release of a phosphate, and a 5-amino-6-(D-ribitylamino)uracil. D-ribulose 5-phosphate interacts with a3,4-dihydroxy-2-butanone 4-phosphate synthase resulting in the release of formic acid, a hydrogen ion and 1-deoxy-L-glycero-tetrulose 4-phosphate. A 5-amino-6-(D-ribitylamino)uracil and 1-deoxy-L-glycero-tetrulose 4-phosphate interact through a 6,7-dimethyl-8-ribityllumazine synthase resulting in the release of 2 water molecules, a phosphate, a hydrogen ion and a 6,7-dimethyl-8-(1-D-ribityl)lumazine. The latter compound then interacts with a hydrogen ion through a riboflavin synthase resulting in the release of a riboflavin and a 5-amino-6-(d-ribitylamino)uracil. The riboflavin is then phosphorylated through an ATP dependent riboflavin kinase resulting in the release of a ADP, a hydrogen ion and a FLAVIN MONONUCLEOTIDE. The flavin mononucleotide interad with a hydrogen ion and an ATP through the riboflavin kinase resulting in the release of a pyrophosphate and Flavin Adenine dinucleotide. This compound is then exported into the periplasm through a FMN/FAD exporter.